The Consensus Genome-Scale Metabolic Model of Yeast (ModelSEED/ModelSEEDDatabase): Glyoxylate and dicarboxylate metabolism
Organism: an organism or community that the file does not name
35 reactions and 30 genes.

reaction | equation | compartment | EC | gene rule | PMID
acetyl-CoA C-acetyltransferase | 2 acetyl-CoA <=> acetoacetyl-CoA + CoA | cytoplasm | 2.3.1.9 | COBRAProtein843 [ERG10] | -
catalase | 2 hydrogen peroxide => 2 H2O + oxygen | cytoplasm | 1.11.1.6 | COBRAProtein345 [CTT1] | 3536508
catalase | 2 hydrogen peroxide => 2 H2O + oxygen | peroxisome | 1.11.1.6 | COBRAProtein188 [CTA1] | 9931255
citrate to cis-aconitate(3-), cytoplasmic | citrate <=> cis-aconitate + H2O | cytoplasm | 4.2.1.3 | COBRAProtein628 [ACO1] | 15975908
cis-aconitate(3-) to isocitrate | cis-aconitate + H2O <=> isocitrate | cytoplasm | 4.2.1.3 | COBRAProtein628 [ACO1] | 15975908
isocitrate lyase | isocitrate => glyoxylate + succinate | cytoplasm | 4.1.3.1, 4.1.3.30 | COBRAProtein271 [ICL1] | -
alanine glyoxylate aminotransferase | glyoxylate + L-alanine => L-glycine + pyruvate | cytoplasm | 2.6.1.44 | COBRAProtein292 [AGX1] | -
glycine hydroxymethyltransferase | L-serine + THF <=> 5,10-methylenetetrahydrofolate + H2O + L-glycine | cytoplasm | 2.1.2.1 | COBRAProtein592 [SHM2] | 8852837
malate synthase | acetyl-CoA + glyoxylate + H2O => (S)-malate + CoA + H+ | cytoplasm | 2.3.3.9 | COBRAProtein456 [DAL7] or COBRAProtein727 [MLS1] | -
malate dehydrogenase, cytoplasmic | (S)-malate + NAD <=> H+ + NADH + oxaloacetate | cytoplasm | 1.1.1.37 | COBRAProtein780 [MDH2] | 11914276
glutamine synthetase | ammonium + ATP + L-glutamate => ADP + H+ + L-glutamine + phosphate | cytoplasm | 6.3.1.2 | COBRAProtein888 [GLN1] | 9611819
glycine hydroxymethyltransferase | L-serine + THF <=> 5,10-methylenetetrahydrofolate + H2O + L-glycine | mitochondrion | 2.1.2.1 | COBRAProtein89 [SHM1] | 22672422, 8852837
glycine cleavage system | L-glycine + NAD + THF => 5,10-methylenetetrahydrofolate + ammonium + CO2 + NADH | mitochondrion | 1.4.4.2, 1.8.1.4, 2.1.2.10 | COBRAProtein12 [GCV3] and COBRAProtein160 [GCV1] and COBRAProtein290 [LPD1] and COBRAProtein689 [GCV2] | -
glycine-cleavage complex (lipoamide) | H+ + L-glycine + lipoamide => CO2 + S(8)-aminomethyldihydrolipoamide | mitochondrion | 1.4.4.2, 1.8.1.4, 2.1.2.10 | COBRAProtein12 [GCV3] and COBRAProtein160 [GCV1] and COBRAProtein290 [LPD1] and COBRAProtein689 [GCV2] | -
glycine-cleavage system (lipoamide) | S(8)-aminomethyldihydrolipoamide + THF => 5,10-methylenetetrahydrofolate + ammonium + dihydrolipoamide | mitochondrion | 1.4.4.2, 1.8.1.4, 2.1.2.10 | COBRAProtein12 [GCV3] and COBRAProtein160 [GCV1] and COBRAProtein290 [LPD1] and COBRAProtein689 [GCV2] | -
glycine-cleavage complex (lipoamide) | dihydrolipoamide + NAD => H+ + lipoamide + NADH | mitochondrion | 1.2.4.2, 1.4.4.2, 1.8.1.4, 2.1.2.10, 2.3.1.61 | (COBRAProtein12 [GCV3] and COBRAProtein160 [GCV1] and COBRAProtein290 [LPD1] and COBRAProtein689 [GCV2]) or (COBRAProtein176 [KGD2] and COBRAProtein290 [LPD1] and COBRAProtein446 [KGD1]) | -
oxoglutarate dehydrogenase (lipoamide) | 2-oxoglutarate + H+ + lipoamide => CO2 + S(8)-succinyldihydrolipoamide | mitochondrion | 1.2.4.2, 1.8.1.4, 2.3.1.61 | COBRAProtein176 [KGD2] and COBRAProtein290 [LPD1] and COBRAProtein446 [KGD1] | 10224250
oxoglutarate dehydrogenase (dihydrolipoamide S-succinyltransferase) | CoA + S(8)-succinyldihydrolipoamide => dihydrolipoamide + succinyl-CoA | mitochondrion | 1.2.4.2, 1.8.1.4, 2.3.1.61 | COBRAProtein176 [KGD2] and COBRAProtein290 [LPD1] and COBRAProtein446 [KGD1] | 2178788
glycine-cleavage complex (lipoylprotein) | H+ + L-glycine + lipoylprotein => CO2 + S(8)-aminomethyldihydrolipoylprotein | mitochondrion | 1.4.4.2, 1.8.1.4, 2.1.2.10 | COBRAProtein12 [GCV3] and COBRAProtein160 [GCV1] and COBRAProtein290 [LPD1] and COBRAProtein689 [GCV2] | -
glycine-cleavage complex (lipoylprotein) | S(8)-aminomethyldihydrolipoylprotein + THF => 5,10-methylenetetrahydrofolate + ammonium + dihydrolipoylprotein | mitochondrion | 1.4.4.2, 1.8.1.4, 2.1.2.10 | COBRAProtein12 [GCV3] and COBRAProtein160 [GCV1] and COBRAProtein290 [LPD1] and COBRAProtein689 [GCV2] | -
glycine-cleavage complex (lipoylprotein) | dihydrolipoylprotein + NAD => H+ + lipoylprotein + NADH | mitochondrion | 1.4.4.2, 1.8.1.4, 2.1.2.10 | COBRAProtein12 [GCV3] and COBRAProtein160 [GCV1] and COBRAProtein290 [LPD1] and COBRAProtein689 [GCV2] | -
malate dehydrogenase | (S)-malate + NAD <=> H+ + NADH + oxaloacetate | mitochondrion | 1.1.1.37 | COBRAProtein532 [MDH1] | 9175438
2-methylcitrate synthase | H2O + oxaloacetate + propionyl-CoA => 2-methylcitrate + CoA + H+ | mitochondrion | 2.3.3.1 | COBRAProtein881 [CIT3] | 16332871
citrate synthase | acetyl-CoA + H2O + oxaloacetate => citrate + CoA + H+ | mitochondrion | 2.3.3.1 | COBRAProtein748 [CIT1] or COBRAProtein881 [CIT3] | 9140965
citrate to cis-aconitate(3-) | citrate <=> cis-aconitate + H2O | mitochondrion | 4.2.1.3 | COBRAProtein628 [ACO1] | 21623372
cis-aconitate(3-) to isocitrate | cis-aconitate + H2O <=> isocitrate | mitochondrion | 4.2.1.3 | COBRAProtein628 [ACO1] | 21623372
malate synthase | acetyl-CoA + glyoxylate + H2O => (S)-malate + CoA + H+ | peroxisome | 2.3.3.9 | COBRAProtein727 [MLS1] | 11846793
malate dehydrogenase, peroxisomal | (S)-malate + NAD <=> H+ + NADH + oxaloacetate | peroxisome | 1.1.1.37 | COBRAProtein133 [MDH3] | 9175438
citrate synthase, peroxisomal | acetyl-CoA + H2O + oxaloacetate => citrate + CoA + H+ | peroxisome | 2.3.3.16 | COBRAProtein109 [CIT2] | 10587442
methylisocitrate lyase | (2S,3R)-3-hydroxybutane-1,2,3-tricarboxylic acid => pyruvate + succinate | mitochondrion | 4.1.3.30 | COBRAProtein883 [ICL2] | 16332871
pyruvate dehydrogenase | CoA + NAD + pyruvate => acetyl-CoA + CO2 + NADH | mitochondrion | 1.2.4.1, 1.8.1.4, 2.3.1.12 | COBRAProtein83 [PDB1] and COBRAProtein285 [PDA1] and COBRAProtein290 [LPD1] and COBRAProtein364 [PDX1] and COBRAProtein722 [LAT1] | 8433986
acetyl-CoA C-acetyltransferase | 2 acetyl-CoA <=> acetoacetyl-CoA + CoA | mitochondrion | 2.3.1.9 | COBRAProtein843 [ERG10] | -
N-formyl-L-kynurenine amidohydrolase | H2O + N-formyl-L-kynurenine => formate + H+ + L-kynurenine | cytoplasm | 3.5.1.9 | COBRAProtein221 [BNA7] | 18205391
formate dehydrogenase | formate + NAD => CO2 + NADH | cytoplasm | 1.2.1.2 | COBRAProtein840 [FDH1] | -
tetrahydrofolate aminomethyltransferase | 5,10-methenyl-THF + H2O => 5-formyltetrahydrofolic acid + H+ | mitochondrion | 1.4.4.2, 1.8.1.4, 2.1.2.10 | COBRAProtein12 [GCV3] and COBRAProtein160 [GCV1] and COBRAProtein290 [LPD1] and COBRAProtein689 [GCV2] | -

Genes: COBRAProtein881, COBRAProtein843, COBRAProtein292, COBRAProtein345, COBRAProtein188, COBRAProtein628, COBRAProtein748, COBRAProtein109, COBRAProtein840, COBRAProtein888, COBRAProtein12, COBRAProtein160, COBRAProtein290, COBRAProtein689, COBRAProtein592, COBRAProtein89, COBRAProtein176, COBRAProtein446, COBRAProtein271, COBRAProtein532, COBRAProtein780, COBRAProtein133, COBRAProtein456, COBRAProtein727, COBRAProtein883, COBRAProtein221, COBRAProtein83, COBRAProtein285, COBRAProtein364, COBRAProtein722